One subsystem of Model Exported from COBRA Toolbox (chan-csu/Reinforcement_Learning_Modeling), a genome-scale metabolic model of Escherichia coli str. K-12 substr. MG1655: 16 reactions and 15 genes.

1. Dihydroxy-acid dehydratase (2,3-dihydroxy-3-methylbutanoate), EC 4.2.1.9
   (R)-2,3-Dihydroxy-3-methylbutanoate => 3-Methyl-2-oxobutanoate + H2O  (cytoplasm)
   Genes: ilvD [b3771]

2. 2-isopropylmalate synthase, EC 2.3.3.13
   Acetyl-CoA + 3-Methyl-2-oxobutanoate + H2O => 3-Carboxy-3-hydroxy-4-methylpentanoate + CoA + H+  (cytoplasm)
   Genes: leuA [b0074]

3. 2-isopropylmalate hydratase, EC 4.2.1.33
   2-Isopropylmaleate + H2O <=> 3-Carboxy-3-hydroxy-4-methylpentanoate  (cytoplasm)
   Genes: leuD [b0071] and leuC [b0072]

4. Valine transaminase, EC 2.6.1.42, 2.6.1.6
   2-Oxoglutarate + L-Valine <=> 3-Methyl-2-oxobutanoate + L-Glutamate  (cytoplasm)
   Genes: ilvE [b3770]

5. Valine-pyruvate aminotransferase, EC 2.6.1.66
   3-Methyl-2-oxobutanoate + L-Alanine <=> Pyruvate + L-Valine  (cytoplasm)
   Genes: avtA [b3572]

6. 2-aceto-2-hydroxybutanoate synthase, EC 2.2.1.6
   2-Oxobutanoate + H+ + Pyruvate => (S)-2-Aceto-2-hydroxybutanoate + CO2  (cytoplasm)
   Genes: (ilvN [b3670] and ilvB [b3671]) or (ilvI [b0077] and ilvH [b0078])

7. Ketol-acid reductoisomerase (2-Acetolactate), EC 1.1.1.86
   (S)-2-Aceto-2-hydroxybutanoate + H+ + NADPH <=> (R)-2,3-Dihydroxy-3-methylpentanoate + NADP+  (cytoplasm)
   Genes: ilvC [b3774]

8. Dihydroxy-acid dehydratase (2,3-dihydroxy-3-methylpentanoate), EC 4.2.1.9
   (R)-2,3-Dihydroxy-3-methylpentanoate => (S)-3-Methyl-2-oxopentanoate + H2O  (cytoplasm)
   Genes: ilvD [b3771]

9. Isoleucine transaminase, EC 2.6.1.42
   2-Oxoglutarate + L-Isoleucine <=> (S)-3-Methyl-2-oxopentanoate + L-Glutamate  (cytoplasm)
   Genes: ilvE [b3770]

10. Leucine transaminase (irreversible), EC 2.6.1.42, 2.6.1.6, 2.6.1.67
   4-Methyl-2-oxopentanoate + L-Glutamate => 2-Oxoglutarate + L-Leucine  (cytoplasm)
   Genes: ilvE [b3770] or tyrB [b4054]

11. Acetolactate synthase, EC 2.2.1.6
   H+ + 2 Pyruvate => (S)-2-Acetolactate + CO2  (cytoplasm)
   Genes: (ilvN [b3670] and ilvB [b3671]) or (ilvI [b0077] and ilvH [b0078])

12. Ketol-acid reductoisomerase (2,3-dihydroxy-3-methylbutanoate), EC 1.1.1.383, 1.1.1.86
   (R)-2,3-Dihydroxy-3-methylbutanoate + NADP+ <=> (S)-2-Acetolactate + H+ + NADPH  (cytoplasm)
   Genes: ilvC [b3774]

13. 3-isopropylmalate dehydrogenase, EC 1.1.1.85
   3-Carboxy-2-hydroxy-4-methylpentanoate + NAD+ => 3-Carboxy-4-methyl-2-oxopentanoate + H+ + NADH  (cytoplasm)
   Genes: leuB [b0073]

14. 2-Oxo-4-methyl-3-carboxypentanoate decarboxylation, EC 1.1.1.85
   3-Carboxy-4-methyl-2-oxopentanoate + H+ => 4-Methyl-2-oxopentanoate + CO2  (cytoplasm)
   Genes: none (spontaneous)

15. 3-isopropylmalate dehydratase, EC 4.2.1.33
   3-Carboxy-2-hydroxy-4-methylpentanoate <=> 2-Isopropylmaleate + H2O  (cytoplasm)
   Genes: leuD [b0071] and leuC [b0072]

16. L-threonine deaminase, EC 4.3.1.19
   L-Threonine => 2-Oxobutanoate + Ammonium  (cytoplasm)
   Genes: tdcB [b3117] or ilvA [b3772]

Genes: ilvN, ilvB, ilvI, ilvH, ilvD, leuB, leuD, leuC, leuA, ilvC, ilvE, tyrB, tdcB, ilvA, avtA

Subsystem: Valine, Leucine, and Isoleucine Metabolism